Transport, extracellular in Bacteroides thetaiotaomicron
Subsystem of M_Bacteroides_thetaiotaomicron_VPI_5482 (IdunBurgos/SteadierCom-Case-Studies), a genome-scale metabolic model of Bacteroides thetaiotaomicron. It holds 3 reactions and 4 genes.
The model file names no subsystems; reactions are grouped by the subsystem or pathway that their identifiers have in BiGG, VMH, KEGG or MetaCyc, so a group may be only a fragment of its pathway.

- Glycylleucine + Water <=> Glycine + L-leucine in the cytoplasm. Hydrolysis of Glycylleucine (EC 3.4.11.2), encoded by 6666666.58896.peg.4314 or 6666666.58896.peg.1722 or 6666666.58896.peg.2894 or 6666666.58896.peg.672. MetaNetX MNXR100349.
- Glycylproline + Water <=> Glycine + L-proline in the cytoplasm. Hydrolysis of Prolylglycine (EC 3.4.13.18), encoded by 6666666.58896.peg.4314 or 6666666.58896.peg.1722 or 6666666.58896.peg.2894 or 6666666.58896.peg.672. MetaNetX MNXR100360.
Boundary reactions, extracellular, both ways: Benzamide.

Genes: 6666666.58896.peg.4314, 6666666.58896.peg.1722, 6666666.58896.peg.2894, 6666666.58896.peg.672